O-glycan metabolism in Homo sapiens
Subsystem of blankName (saracardoso/Metabolic_Models), a genome-scale metabolic model of Homo sapiens. It holds 19 reactions and 33 genes.

- [protein] + serine -> [protein]-L-serine + H2O in the cytosol. MAR07197, no gene assigned. Closed in the default model.
- [protein]-L-serine + UDP-N-acetyl-D-galactosamine -> H+ + Tn-antigen + UDP in the Golgi apparatus. MAR07436 (EC 2.4.1.41), encoded by GALNT16 or GALNTL5 or GALNT7 or GALNT18 or GALNT3 or GALNT12 or GALNT8 or GALNT15 or GALNT5 or GALNT6 or GALNT1 or GALNT2 or GALNT13 or GALNT14 or GALNT10 or GALNTL6 or GALNT11 or GALNT9 or GALNT17 or GALNT4 or POC1B-GALNT4. KEGG R05907; MetaNetX MNXR100001, MNXR109937.
- Tn-antigen + UDP-N-acetylglucosamine -> core 3 + H+ + UDP in the Golgi apparatus. MAR07174 (EC 2.4.1.147), encoded by B3GNT6. KEGG R05909; MetaNetX MNXR96855. Closed in the default model.
- core 3 + UDP-N-acetylglucosamine -> core 4 + H+ + UDP in the Golgi apparatus. MAR07175 (EC 2.4.1.148), encoded by GCNT3 or B3GNT6. KEGG R05915; MetaNetX MNXR96856. Closed in the default model.
- Tn-antigen + UDP-N-acetylglucosamine -> G00031 + H+ + UDP in the Golgi apparatus. MAR07180 (EC 2.4.1.102), encoded by GCNT3 or GCNT4 or GCNT1. KEGG R05910; MetaNetX MNXR109938.
- G00031 + UDP-galactose -> G00032 + H+ + UDP in the Golgi apparatus. MAR07181 (EC 2.4.1.-), encoded by B4GALT5. KEGG R07628; MetaNetX MNXR111230.
- CMP-N-acetylneuraminate + Tn-antigen -> CMP + H+ + sialyl-Tn antigen in the Golgi apparatus. MAR07183 (EC 2.4.99.3), encoded by ST6GALNAC1. KEGG R05911; MetaNetX MNXR102026.
- Tn-antigen + UDP-galactose -> H+ + T-antigen + UDP in the Golgi apparatus. MAR07438 (EC 2.4.1.122), encoded by C1GALT1 or C1GALT1C1. KEGG R05908; MetaNetX MNXR101800.
- CMP-N-acetylneuraminate + T-antigen -> CMP + H+ + sialyl-T antigen in the Golgi apparatus. MAR07171 (EC 2.4.99.4), encoded by ST3GAL1 or ST3GAL4 or ST3GAL2. KEGG R05913; MetaNetX MNXR104147, MNXR108986.
- CMP-N-acetylneuraminate + sialyl-T antigen -> CMP + disialyl-T antigen + H+ in the Golgi apparatus. MAR07172 (EC 2.4.99.3), encoded by ST6GALNAC1. KEGG R05914; MetaNetX MNXR102025, MNXR109939.
- T-antigen + UDP-N-acetylglucosamine -> core 2 + H+ + UDP in the Golgi apparatus. MAR07440 (EC 2.4.1.102), encoded by GCNT3 or GCNT4 or GCNT1. MetaNetX MNXR96854. Closed in the default model.
- core 2 + UDP-N-acetylglucosamine -> glcnac-alpha-1,4-core 2 + H+ + UDP in the Golgi apparatus. MAR08255 (EC 2.4.1.-), encoded by A4GNT. MetaNetX MNXR95131. Closed in the default model.
- T-antigen + UDP-N-acetylglucosamine -> glcnac-alpha-1,4-core 1 + H+ + UDP in the Golgi apparatus. MAR08254 (EC 2.4.1.-), encoded by A4GNT. MetaNetX MNXR95130. Closed in the default model.
- Tn-antigen + UDP-N-acetyl-D-galactosamine -> core 5 + H+ + UDP in the Golgi apparatus. MAR08256, no gene assigned. MetaNetX MNXR96858. Closed in the default model.
- Tn-antigen + UDP-N-acetylglucosamine -> core 6 + H+ + UDP in the Golgi apparatus. MAR08257, encoded by GCNT1. MetaNetX MNXR96859.
- core 6 + UDP-galactose -> F1alpha + H+ + UDP in the Golgi apparatus. MAR08258, no gene assigned. MetaNetX MNXR101801.
- Tn-antigen + UDP-N-acetyl-D-galactosamine -> core 7 + H+ + UDP in the Golgi apparatus. MAR08260, no gene assigned. MetaNetX MNXR96860. Closed in the default model.
- Tn-antigen + UDP-galactose -> core 8 + H+ + UDP in the Golgi apparatus. MAR08261, no gene assigned. MetaNetX MNXR96863. Closed in the default model.
- UDP-N-acetyl-D-galactosamine + Protein-Linked Serine Or Threonine Residue (O-Glycosylation Site) -> H+ + Tn-antigen + UDP in the Golgi apparatus. Galnac Transferase, Golgi Apparatus (EC 2.4.1.41), encoded by GALNT7 or GALNT3 or GALNT12 or GALNT8 or GALNT15 or GALNT5 or GALNT6 or GALNT1 or GALNT2 or GALNT13 or GALNT14 or GALNT10 or GALNT11 or GALNT9 or GALNT4. PMID 10767557, 12417297, 12507512, 12634319, 15147861, 9765313. MetaNetX MNXR100001.